AGORA2 Helicobacter pylori GAM105Ai: Propanoate metabolism
Organism: Helicobacter pylori GAM105Ai
6 reactions and 9 genes.
Reactions are grouped by the subsystem they have in other AGORA2 strains.

1. (S)-Methylmalonyl-CoA hydrolase
   Water + (S)-methylmalonyl-CoA(5-) ⇌ Methylmalonate + Coenzyme A + proton  (cytoplasm)
   Genes: HMPREF1394_RS09740
   MetaNetX MNXR84987

2. 3-Oxopropanoate:NADP+ oxidoreductase (decarboxylating, CoA-acetylating)
   Coenzyme A + 3-oxopropanoate + Nicotinamide adenine dinucleotide phosphate ⇌ proton + Malonyl-CoA + Nicotinamide adenine dinucleotide phosphate - reduced  (cytoplasm)
   Genes: WP_001927675.1 or HMPREF1394_RS05670
   MetaNetX MNXR8994

3. Malonyl CoA pyruvate carboxytransferase
   Malonyl-CoA + Pyruvate ⇌ Acetyl-CoA + Oxaloacetate  (cytoplasm)
   Genes: WP_001928092.1 or HMPREF1394_RS07445
   MetaNetX MNXR14578

4. S 2 Methyl 3 oxopropanoyl CoA pyruvate carboxyltransferase
   (S)-methylmalonyl-CoA(5-) + Pyruvate ⇌ Oxaloacetate + Propanoyl-CoA  (cytoplasm)
   Genes: WP_001928092.1 or HMPREF1394_RS07445
   MetaNetX MNXR84576

5. Phosphate acetyltransferase, EC 2.3.1.8
   hydrogenphosphate + Propanoyl-CoA → Coenzyme A + Propanoyl phosphate  (cytoplasm)
   Genes: WP_025452079.1 or HMPREF1394_RS06905
   MetaNetX MNXR4501

6. Propionate kinase, EC 2.7.2.1
   ADP + Propanoyl phosphate ⇌ ATP + Propionate  (cytoplasm)
   Genes: HMPREF1394_RS06900 or WP_025452078.1
   MetaNetX MNXR4375

Genes: WP_001928092.1, HMPREF1394_RS07445, HMPREF1394_RS09740, WP_001927675.1, HMPREF1394_RS05670, HMPREF1394_RS06900, WP_025452078.1, WP_025452079.1, HMPREF1394_RS06905